De Novo Triacylglycerol Biosynthesis TG(20:0/i-17:0/i-19:0) (SMP0034239, PW035141)

Organism: Homo sapiens
Category: Metabolite Pathway / Metabolic

Summary:
A triglyceride (TG, triacylglycerol, TAG, or triacylglyceride) is an ester derived from glycerol and three fatty acids. Triglycerides are the main constituents of body fat in humans and other animals, as well as vegetable fat. They are also present in the blood to enable the bidirectional transference of adipose fat and blood glucose from the liver, and are a major component of human skin oils. (Wikipedia) De novo biosynthesis of triglycerides is also known as the phosphatidic acid pathway, and it is mainly associated with the liver and adipose tissue. All membrane-localized enzymes are coloured dark green in the image. First, dihydroxyacetone phosphate (or glycerone phosphate) from glycolysis is used by the cytosolic enzyme glycerol-3-phosphate dehydrogenase [NAD(+)] to synthesize sn-glycerol 3-phosphate. Second, the mitochondrial outer membrane enzyme glycerol-3-phosphate acyltransferase esterifies an acyl-group to the sn-1 position of sn-glycerol 3-phosphate to form 1-acyl-sn-glycerol 3-phosphate (lysophosphatidic acid or LPA). The next three steps are localized to the endoplasmic reticulum membrane. The enzyme 1-acyl-sn-glycerol-3-phosphate acyltransferase converts LPA into phosphatidic acid (1,2-diacyl-sn-glycerol 3-phosphate) by esterifying an acyl-group to the sn-2 position of the glycerol backbone. Next, magnesium-dependent phosphatidate phosphatase catalyzes the conversion of phosphatidic acid into diacylglycerol. Last, the enzyme diacylglycerol O-acyltransferase synthesizes triacylglycerol from diacylglycerol and a fatty acyl-CoA.

Reactions:
1. NADH + Dihydroxyacetone phosphate + Hydrogen Ion => NAD + Glycerol 3-phosphate; enzyme: Glycerol-3-phosphate dehydrogenase [NAD(+)], cytoplasmic (GPD1)
2. Eicosanoyl-CoA + Glycerol 3-phosphate => Coenzyme A + LPA(20:0/0:0); enzyme: Glycerol-3-phosphate acyltransferase 1, mitochondrial (GPAM)
3. LPA(20:0/0:0) + Isoheptadecanoyl-CoA => Coenzyme A + PA(20:0/i-17:0); enzyme: 1-acyl-sn-glycerol-3-phosphate acyltransferase alpha (AGPAT1)
4. Water + PA(20:0/i-17:0) => DG(20:0/i-17:0/0:0) + Phosphate; enzyme: Phosphatidate phosphatase LPIN1 (LPIN1)
5. Isononadecanoyl-CoA + DG(20:0/i-17:0/0:0) => Coenzyme A + TG(20:0/i-17:0/i-19:0); enzyme: Diacylglycerol O-acyltransferase 1 (DGAT1)

Linked pathways:
Glycolysis via Dihydroxyacetone phosphate

Proteins:
Glycerol-3-phosphate acyltransferase 1, mitochondrial (GPAM, Q9HCL2); Glycerol-3-phosphate dehydrogenase [NAD(+)], cytoplasmic (GPD1, P21695); 1-acyl-sn-glycerol-3-phosphate acyltransferase alpha (AGPAT1, Q99943); Diacylglycerol O-acyltransferase 1 (DGAT1, O75907); Phosphatidate phosphatase LPIN1 (LPIN1, Q14693)

Metabolites:
Coenzyme A; DG(20:0/i-17:0/0:0); Dihydroxyacetone phosphate; Eicosanoyl-CoA; Glycerol 3-phosphate; Hydrogen Ion; Isoheptadecanoyl-CoA; Isononadecanoyl-CoA; LPA(20:0/0:0); NAD; NADH; PA(20:0/i-17:0); Phosphate; TG(20:0/i-17:0/i-19:0); Water

References:
PMID 18238778, PMID 21873652, PMID 16214399, PMID 8944226, PMID 24549054, PMID 7772607, PMID 14702039, PMID 17974005